Organism: Saccharomyces cerevisiae
Category: Metabolite Pathway / Metabolic

## Steps
1. Hydrogen Ion + Glycerone phosphate + NADPH => NADP + Glycerol 3-phosphate
2. (2E)-Hexadecenoyl-CoA + Glycerol 3-phosphate => Coenzyme A + 1-palmitoylglycerol 3-phosphate; enzyme: Glycerol-3-phosphate O-acyltransferase (GPT2, SCT1)
3. Palmityl-CoA + 1-palmitoylglycerol 3-phosphate => Coenzyme A + PA(14:1(9Z)/15:1(9Z)); enzyme: oleoyl-CoA: lysophosphatidate acyltransferase (LOA1, ALE1, TGL4, SLC1, TGL5)
4. Transport: PA(14:1(9Z)/15:1(9Z)) [Mitochondrial Outer Membrane] => PA(14:1(9Z)/15:1(9Z)) [Inner Membrane]; transporter: Ups1/Mdm35p heterodimer (UPS1, MDM35)
5. Transport: PA(14:1(9Z)/15:1(9Z)) [Endoplasmic Reticulum] => PA(14:1(9Z)/15:1(9Z)) [Mitochondrial Outer Membrane]; transporter: ERMES COMPLEX (MMM1, MDM12, MDM10, MDM34)
6. Cytidine triphosphate + PA(14:1(9Z)/15:1(9Z)) + Hydrogen Ion => Pyrophosphate + CDP-DG(14:1(9Z)/15:1(9Z)); enzyme: Phosphatidate cytidylyltransferase (CDS1, TAM41); EC 2.7.7.41
7. Glycerol 3-phosphate + CDP-DG(14:1(9Z)/15:1(9Z)) => Cytidine monophosphate + PGP(16:0/16:0) + Hydrogen Ion; enzyme: CDP-diacylglycerol--glycerol-3-phosphate 3-phosphatidyltransferase (PGS1); EC 2.7.8.5
8. Water + PGP(16:0/16:0) => PG(16:0/16:0) + Phosphate; enzyme: Phosphatidylglycerophosphatase GEP4, mitochondrial (GEP4); EC 3.1.3.27
9. PG(16:0/16:0) + CDP-DG(15:1(9Z)/26:1(9Z)) => Cytidine monophosphate + Hydrogen Ion + CL(14:1(9Z)/15:1(9Z)/15:1(9Z)/26:1(9Z)); enzyme: Cardiolipin synthase (CMP-forming) (CRD1); EC 2.7.8.41
10. CL(14:1(9Z)/15:1(9Z)/15:1(9Z)/26:1(9Z)) => CL(14:1(9Z)/15:1(9Z)/15:1(9Z)/26:1(9Z)) (the change is not specified)
11. CL(14:1(9Z)/15:1(9Z)/15:1(9Z)/26:1(9Z)) => 1-MLCL(0:0/16:0/16:0/16:0); enzyme: lipase Cldp1 (CENPK1137D_3078)
12. 1-MLCL(0:0/16:0/16:0/16:0) => 2-MLCL(16:0/16:0/16:0/0:0)
13. 2-MLCL(16:0/16:0/16:0/0:0) => 2-MLCL(16:0/16:0/16:0/0:0) (the change is not specified)
14. 2-MLCL(16:0/16:0/16:0/0:0) => CL(14:1(9Z)/15:1(9Z)/15:1(9Z)/26:1(9Z)); enzyme: transacylase Taz1p (CENPK1137D_1833)

## Proteins
Glycerol-3-phosphate O-acyltransferase 2 (GPT2, P36148); Glycerol-3-phosphate O-acyltransferase 1 (SCT1, P32784); acyl-CoA:lyso-phospholipid acyltransferase (ALE1, Q08548); Probable 1-acyl-sn-glycerol-3-phosphate acyltransferase (SLC1, P33333); Lipase 4 (TGL4, P36165); Lysophosphatidic acid:oleoyl-CoA acyltransferase 1 (LOA1, Q06508); Lipase 5 (TGL5, Q12043); CDP-diacylglycerol--glycerol-3-phosphate 3-phosphatidyltransferase (PGS1, P25578); Phosphatidate cytidylyltransferase, mitochondrial (TAM41, P53230); Phosphatidylglycerophosphatase GEP4, mitochondrial (GEP4, P38812); Protein UPS1, mitochondrial (UPS1, Q05776); Mitochondrial distribution and morphology protein 34 (MDM34, P53083); Phosphatidate cytidylyltransferase (CDS1, P38221); Mitochondrial distribution and morphology protein 35 (MDM35, O60200); Maintenance of mitochondrial morphology protein 1 (MMM1, P41800); Mitochondrial distribution and morphology protein 10 (MDM10, P18409); Mitochondrial distribution and morphology protein 12 (MDM12, Q92328); Cardiolipin synthase (CMP-forming) (CRD1, Q07560); lipase Cldp1 (CENPK1137D_3078, N1P9W4); transacylase Taz1p (CENPK1137D_1833, N1NWI7)

## Metabolites
(2E)-Hexadecenoyl-CoA; 1-MLCL(0:0/16:0/16:0/16:0); 1-palmitoylglycerol 3-phosphate; 2-MLCL(16:0/16:0/16:0/0:0); CDP-DG(14:1(9Z)/15:1(9Z)); CDP-DG(15:1(9Z)/26:1(9Z)); CL(14:1(9Z)/15:1(9Z)/15:1(9Z)/26:1(9Z)); Coenzyme A; Cytidine monophosphate; Cytidine triphosphate; Glycerol 3-phosphate; Glycerone phosphate; Hydrogen Ion; NADP; NADPH; PA(14:1(9Z)/15:1(9Z)); PG(16:0/16:0); PGP(16:0/16:0); Palmityl-CoA; Phosphate; Pyrophosphate; Water

## Summary
The biosynthesis of cardiolipin (CL) begins in the endoplasmic reticulum. Glycerone phosphate interacts with an NADPH resulting in the release of NADP and glycerol 3-phosphate. Glycerol 3-phosphate reacts with glycerol-3-phosphate O-acyltransferase resulting in the release of 1-acyl-sn-glycerol 3-phosphate (lysophosphatidic acid or LysoPA). The resulting compound reacts with an acyl-CoA via lysophosphatidate acyltransferase, resulting in the release of a phosphatidic acid (PA or 1,2-diacyl-sn-glycerol 3-phosphate). Phosphatidic acid is transported to the mitochondrial outer membrane. Once in, it gets transported into the mitochondrial inner membrane. The phosphatidic acid reacts with cytidine triphosphate through a phosphatidate cytidyltransferase resulting in the release of a CDP-diacylglycerol (CDP-DG). The resulting compound reacts with a glycerol 3-phosphate through a CDP-diacylglycerol-glycerol-3-phosphate 3-phosphatidyltransferase resulting in the release of cytidine monophosphate and phosphatidylglycerophosphate (PGP). PGP reacts with phosphatidylglycerophosphatase GEP4 resulting in the release of phosphatidylglycerol (PG). PG reacts with a CDP-DG through a cardiolipin synthase resulting in the release of CL and cytidine monophosphate. Cardiolipin remodelling begins with the removal of an acyl chain to form 1-monolysocardiolipin (1-MLCL) via the lipase Cld1p. This is followed by the enzyme Taz1p transferring an acyl chain from a phospholipid (e.g. phosphatidylcholine) to reform cardiolipin.

## References
PMID 8196651, PMID 7961476, PMID 15210723, PMID 7476212, PMID 8789261, PMID 9169874, PMID 11544256, PMID 8196765, PMID 24374639, PMID 7608137, PMID 1332308, PMID 8972579, PMID 8203164

Pathway: Cardiolipin Biosynthesis CL(14:1(9Z)/15:1(9Z)/15:1(9Z)/26:1(9Z)) (SMP0010080, PW010938)